Glycolysis / Gluconeogenesis in an organism or community that the file does not name
Subsystem of Model Exported from COBRA Toolbox (emilpaulitz/PCM), a genome-scale metabolic model of an organism or community that the file does not name. It holds 13 reactions and 32 genes.

1. 2-phospho-D-glycerate hydro-lyase (phosphoenolpyruvate-forming) (R00658), EC 4.2.1.11
   2-Phosphoglycerate <=> H2O, water + Phosphoenolpyruvate  (chloroplast)
   Genes: ATAre_1_1G65240
   Rhea 10164, 10165; KEGG R00658; MetaNetX MNXR97932

2. acetaldehyde:NAD+ oxidoreductase (R00710), EC 1.2.1.3, 1.2.1.5
   H2O, water + NAD+ + Acetaldehyde => NADH + Acetate + 2 H+, proton  (chloroplast)
   Genes: At4g34240
   Rhea 25294, 25295; KEGG R00710; MetaNetX MNXR95749
   Note: Imported from aragem model, gpr from Uniprot

3. pyruvate:pyruvate acetaldehydetransferase (decarboxylating); (R00006), EC 2.2.1.6
   2 Pyruvate + H+, proton => CO2, carbon dioxide + 2-Acetolactate  (chloroplast)
   Genes: ATAre_1_3G43800
   Rhea 25249, 25250; KEGG R00006; MetaNetX MNXR146819

4. ATP:D-fructose-6-phosphate 1-phosphotransferase (R00756), EC 2.7.1.11
   Adenosine 5-triphosphate + H+, proton + D-Fructose 6-phosphate => Adenosine 5-diphosphate + Fructose 1,6-bisphosphate  (chloroplast)
   Genes: ATAre_1_2G21750 or ATAre_1_5G59320
   Rhea 16109, 16110; KEGG R00756; MetaNetX MNXR145952

5. Pyr kinase (PyrK_h), EC 2.7.1.40
   Adenosine 5-diphosphate + Phosphoenolpyruvate + H+, proton => Adenosine 5-triphosphate + Pyruvate  (chloroplast)
   Genes: (ATAre_1_1G38690 and ATAre_1_3G32040) or (ATAre_1_3G32040 and ATAre_1_5G50840)
   Rhea 18157, 18158; KEGG R00200; MetaNetX MNXR103371

6. ATP:pyruvate,water phosphotransferase (R00199), EC 2.7.9.2
   H2O, water + Adenosine 5-triphosphate + Pyruvate => Orthophosphate + Adenosine 5-monophosphate + Phosphoenolpyruvate + 2 H+, proton  (chloroplast)
   Genes: GRMZM2G412611_T01.CDS
   Rhea 11364, 11365; KEGG R00199; MetaNetX MNXR103140
   Note: Evidence and GPR from Uniprot or BRENDA

7. alpha-D-Glucose 1-phosphate 1,6-phosphomutase (R00959), EC 5.4.2.2
   2 H+, proton + Glucose 1-phosphate <=> alpha-D-Glucose 6-phosphate  (chloroplast)
   Genes: ATAre_1_5G49760
   Rhea 23536, 23537; KEGG R00959; MetaNetX MNXR145963

8. acetaldehyde:NADP+ oxidoreductase (R00711), EC 1.2.1.4, 1.2.1.5
   H2O, water + NADP+ + Acetaldehyde => NADPH + Acetate + 2 H+, proton  (chloroplast)
   Rhea 25298, 25299; KEGG R00711; MetaNetX MNXR95750
   Note: Imported from aragem model, gpr from Uniprot

9. D-glyceraldehyde 3-phosphate:NADP+ oxidoreductase (R01058), EC 1.2.1.9, 1.2.1.90
   H2O, water + NADP+ + Glyceraldehyde 3-phosphate => NADPH + 2 H+, proton + 3-Phosphoglycerate  (chloroplast)
   Rhea 14669, 14670; KEGG R01058; MetaNetX MNXR147145
   Note: Imported from aragem model, gpr from Uniprot

10. D-phosphoglycerate 2,3-phosphomutase (R01518), EC 5.4.2.11, 5.4.2.12
   2-Phosphoglycerate <=> 3-Phosphoglycerate  (chloroplast)
   Genes: ATAre_1_1G30390 or ATAre_1_1G68960
   Rhea 15901, 15902; KEGG R01518; MetaNetX MNXR102547

11. D-glyceraldehyde-3-phosphate aldose-ketose-isomerase (R01015), EC 5.3.1.1
   Glyceraldehyde 3-phosphate <=> Dihydroxyacetone phosphate  (chloroplast)
   Genes: ATAre_1_2G20640
   Rhea 18585, 18586; KEGG R01015; MetaNetX MNXR146574

12. D-glucose 1-epimerase (R01602), EC 5.1.3.3
   alpha-D-Glucose <=> beta-D-Glucose  (chloroplast)
   Genes: GRMZM2G047592_T01.CDS or GRMZM2G047592_T02.CDS or GRMZM2G047592_T03.CDS or GRMZM2G041356_T02.CDS or GRMZM5G898915_T05.CDS or GRMZM2G100452_T01.CDS or GRMZM2G125233_T02.CDS or GRMZM2G092621_T01.CDS or GRMZM2G041356_T01.CDS or GRMZM2G125233_T01.CDS or GRMZM5G898915_T01.CDS or GRMZM2G315401_T02.CDS or GRMZM5G898915_T02.CDS or GRMZM2G315401_T01.CDS or GRMZM2G056629_T01.CDS or GRMZM5G898915_T04.CDS or GRMZM2G056629_T02.CDS or GRMZM2G056629_T03.CDS or GRMZM5G898915_T03.CDS
   Rhea 10264, 10265; KEGG R01602; MetaNetX MNXR107082
   Note: Evidence and GPR from Uniprot or BRENDA

13. rxn00544 (R00755), EC 4.1.1.1
   ThPP, Thiamine pyrophosphate + Acetaldehyde => 2-(alpha-Hydroxyethyl)thiamine diphosphate  (chloroplast)
   Genes: unknown gene
   KEGG R00755; MetaNetX MNXR102421
   Note: Evidence and GPR from Uniprot or BRENDA